Cardiolipin Biosynthesis CL(18:2(9Z,12Z)/18:1(11Z)/18:1(9Z)/16:0) (SMP0029337, PW030214)

Organism: Homo sapiens
Category: Metabolite Pathway / Metabolic

Description
Cardiolipin (CL) is an important component of the inner mitochondrial membrane where it constitutes about 20% of the total lipid composition. It is essential for the optimal function of numerous enzymes that are involved in mitochondrial energy metabolism. (Wikipedia) Cardiolipin biosynthesis occurs mainly in the mitochondria, but there also exists an alternative synthesis route for CDP-diacylglycerol that takes place in the endoplasmic reticulum. This second route may supplement this pathway. All membrane-localized enzymes are coloured dark green in the image. First, dihydroxyacetone phosphate (or glycerone phosphate) from glycolysis is used by the cytosolic enzyme glycerol-3-phosphate dehydrogenase [NAD(+)] to synthesize sn-glycerol 3-phosphate. Second, the mitochondrial outer membrane enzyme glycerol-3-phosphate acyltransferase esterifies an acyl-group to the sn-1 position of sn-glycerol 3-phosphate to form 1-acyl-sn-glycerol 3-phosphate (lysophosphatidic acid or LPA). Third, the enzyme 1-acyl-sn-glycerol-3-phosphate acyltransferase converts LPA into phosphatidic acid (PA or 1,2-diacyl-sn-glycerol 3-phosphate) by esterifying an acyl-group to the sn-2 position of the glycerol backbone. PA is then transferred to the inner mitochondrial membrane to continue cardiolipin synthesis. Fourth, magnesium-dependent phosphatidate cytidylyltransferase catalyzes the conversion of PA into CDP-diacylglycerol. Fifth, CDP-diacylglycerol--glycerol-3-phosphate 3-phosphatidyltransferase synthesizes phosphatidylglycerophosphate (PGP). Sixth, phosphatidylglycerophosphatase and protein-tyrosine phosphatase dephosphorylates PGP to form phosphatidylglycerol (PG). Last, cardiolipin synthase catalyzes the synthesis of cardiolipin by transferring a phosphatidyl group from a second CDP-diacylglycerol to PG. It requires a divalent metal cation cofactor.

Reactions and transport
1. NADH + Dihydroxyacetone phosphate + Hydrogen Ion => NAD + Glycerol 3-phosphate; catalysed by Glycerol-3-phosphate dehydrogenase [NAD(+)], cytoplasmic (GPD1)
2. Linoleoyl-CoA + Glycerol 3-phosphate => Coenzyme A + LPA(18:2(9Z,12Z)/0:0); catalysed by Glycerol-3-phosphate acyltransferase 1, mitochondrial (GPAM)
3. LPA(18:2(9Z,12Z)/0:0) + cis-Vaccenoyl-CoA => Coenzyme A + PA(18:2(9Z,12Z)/18:1(11Z)); catalysed by 1-acyl-sn-glycerol-3-phosphate acyltransferase epsilon (AGPAT5)
4. Cytidine triphosphate + PA(18:2(9Z,12Z)/18:1(11Z)) => CDP-DG(18:2(9Z,12Z)/18:1(11Z)) + Pyrophosphate; catalysed by Phosphatidate cytidylyltransferase 2 (CDS2); EC 2.7.7.41
5. CDP-DG(18:2(9Z,12Z)/18:1(11Z)) + Glycerol 3-phosphate => Cytidine monophosphate + PGP(18:2(9Z,12Z)/18:1(11Z)); catalysed by CDP-diacylglycerol--glycerol-3-phosphate 3-phosphatidyltransferase, mitochondrial (PGS1); EC 2.7.8.5
6. Water + PGP(18:2(9Z,12Z)/18:1(11Z)) => PG(18:2(9Z,12Z)/18:1(11Z)) + Phosphate; catalysed by Phosphatidylglycerophosphatase and protein-tyrosine phosphatase 1 (PTPMT1)
7. PG(18:2(9Z,12Z)/18:1(11Z)) + CDP-DG(18:1(9Z)/16:0) => Cytidine monophosphate + CL(18:2(9Z,12Z)/18:1(11Z)/18:1(9Z)/16:0); catalysed by Cardiolipin synthase (CRLS1)

Linked pathways
Glycolysis via Dihydroxyacetone phosphate

Proteins
Phosphatidate cytidylyltransferase 2 (CDS2, O95674); Cardiolipin synthase (CRLS1, Q9UJA2); CDP-diacylglycerol--glycerol-3-phosphate 3-phosphatidyltransferase, mitochondrial (PGS1, Q32NB8); Glycerol-3-phosphate acyltransferase 1, mitochondrial (GPAM, Q9HCL2); Glycerol-3-phosphate dehydrogenase [NAD(+)], cytoplasmic (GPD1, P21695); Phosphatidylglycerophosphatase and protein-tyrosine phosphatase 1 (PTPMT1, Q8WUK0); 1-acyl-sn-glycerol-3-phosphate acyltransferase epsilon (AGPAT5, Q9NUQ2)

Metabolites
CDP-DG(18:1(9Z)/16:0); CDP-DG(18:2(9Z,12Z)/18:1(11Z)); CL(18:2(9Z,12Z)/18:1(11Z)/18:1(9Z)/16:0); Coenzyme A; Cytidine monophosphate; Cytidine triphosphate; Dihydroxyacetone phosphate; Glycerol 3-phosphate; Hydrogen Ion; LPA(18:2(9Z,12Z)/0:0); Linoleoyl-CoA; NAD; NADH; PA(18:2(9Z,12Z)/18:1(11Z)); PG(18:2(9Z,12Z)/18:1(11Z)); PGP(18:2(9Z,12Z)/18:1(11Z)); Phosphate; Pyrophosphate; Water; cis-Vaccenoyl-CoA

References
PMID 16678169, PMID 21173190, PMID 22409430, PMID 18238778, PMID 16460752, PMID 24549054, PMID 7772607, PMID 14702039, PMID 17974005